# Biosynthesis of cofactors - Nocardia vulneris
KEGG pathway nvu01240
Organism: Nocardia vulneris (Prokaryotes > Bacteria > Actinomycetota > Nocardia)
The steps and any description are KEGG's general ones. This genome's genes are matched to them by orthology.
Only part of this genome's gene assignments is listed here.
Class: Pathway map

Lipoic acid biosynthesis, plants and bacteria, octanoyl-ACP => dihydrolipoyl-E2/H (module M00881, complete in this genome)
1. Octanoyl-[acp] => [Lipoyl-carrier protein E2]-N6-octanoyl-L-lysine. Octanoyl-[acp] + Lipoyl-carrier protein E2 <=> [Lipoyl-carrier protein E2]-N6-octanoyl-L-lysine + Acyl-carrier protein (R12427, EC 2.3.1.181). Catalysed by lipoyl(octanoyl) transferase: lipB (V7968_19045).
2. [Lipoyl-carrier protein E2]-N6-octanoyl-L-lysine => Enzyme N6-(dihydrolipoyl)lysine. [Lipoyl-carrier protein E2]-N6-octanoyl-L-lysine + [Fe-S] cluster scaffold protein carrying a [4Fe-4S]2+ cluster + 2 S-Adenosyl-L-methionine + 2 Reduced [2Fe-2S] ferredoxin + 8 H+ <=> Enzyme N6-(dihydrolipoyl)lysine + [Fe-S] cluster scaffold protein + 2 Hydrogen sulfide + 4 Fe2+ + 2 L-Methionine + 2 5'-Deoxyadenosine + 2 Oxidized [2Fe-2S] ferredoxin (R12423, EC 2.8.1.8). Catalysed by lipoyl synthase: lipA (V7968_19040).
3. From the substrate of step 1: Octanoyl-[acp] => [Glycine cleavage system H]-N6-octanoyl-L-lysine. Octanoyl-[acp] + Glycine cleavage system H <=> [Glycine cleavage system H]-N6-octanoyl-L-lysine + Acyl-carrier protein (R12428, EC 2.3.1.181). Catalysed by lipoyl(octanoyl) transferase: lipB.
4. [Glycine cleavage system H]-N6-octanoyl-L-lysine => Dihydrolipoylprotein. [Glycine cleavage system H]-N6-octanoyl-L-lysine + [Fe-S] cluster scaffold protein carrying a [4Fe-4S]2+ cluster + 2 S-Adenosyl-L-methionine + 2 Reduced [2Fe-2S] ferredoxin + 8 H+ <=> Dihydrolipoylprotein + [Fe-S] cluster scaffold protein + 2 Hydrogen sulfide + 4 Fe2+ + 2 L-Methionine + 2 5'-Deoxyadenosine + 2 Oxidized [2Fe-2S] ferredoxin (R12424, EC 2.8.1.8). Catalysed by lipoyl synthase: lipA.

Adenine ribonucleotide biosynthesis, IMP => ADP,ATP (module M00049, complete in this genome)
1. IMP => N6-(1,2-Dicarboxyethyl)-AMP. GTP + IMP + L-Aspartate <=> GDP + Orthophosphate + N6-(1,2-Dicarboxyethyl)-AMP (R01135, EC 6.3.4.4). Catalysed by adenylosuccinate synthase: V7968_05335.
2. N6-(1,2-Dicarboxyethyl)-AMP => AMP. N6-(1,2-Dicarboxyethyl)-AMP <=> Fumarate + AMP (R01083, EC 4.3.2.2). Catalysed by adenylosuccinate lyase: purB (V7968_10490), purB (V7968_15430).
3. AMP => ADP. Reaction R00127 or R00333.
4. ADP => ATP. ATP + NDP <=> ADP + Nucleoside triphosphate (R00331, EC 2.7.4.6). Catalysed by nucleoside-diphosphate kinase: ndk (V7968_16765).

Pantothenate biosynthesis, valine/L-aspartate => pantothenate (module M00119, complete in this genome)
1. L-Valine <=> 3-Methyl-2-oxobutanoic acid. Reaction R01214.
2. 3-Methyl-2-oxobutanoic acid => 2-Dehydropantoate. 5,10-Methylenetetrahydrofolate + 3-Methyl-2-oxobutanoic acid + H2O <=> Tetrahydrofolate + 2-Dehydropantoate (R01226, EC 2.1.2.11). Catalysed by 3-methyl-2-oxobutanoate hydroxymethyltransferase: panB (V7968_18890).
3. 2-Dehydropantoate => (R)-Pantoate. Reaction R02472.
4. New starting compound: L-Aspartate => beta-Alanine. L-Aspartate <=> beta-Alanine + CO2 (R00489, EC 4.1.1.11). Catalysed by aspartate 1-decarboxylase: panD (V7968_09690), panD (V7968_31475).
5. (R)-Pantoate + beta-Alanine => Pantothenate. ATP + (R)-Pantoate + beta-Alanine <=> AMP + Diphosphate + Pantothenate (R02473, EC 6.3.2.1). Catalysed by pantoate--beta-alanine ligase: panC (V7968_09685), panC (V7968_26555), panC (V7968_29280).

Coenzyme A biosynthesis, pantothenate => CoA (module M00120, complete in this genome)
1. Pantothenate => D-4'-Phosphopantothenate. ATP + Pantothenate <=> ADP + D-4'-Phosphopantothenate (R03018, EC 2.7.1.33). Catalysed by type I pantothenate kinase: coaA (V7968_01175).
2. D-4'-Phosphopantothenate => (R)-4'-Phosphopantothenoyl-L-cysteine. Reaction R04230 or R04231.
3. (R)-4'-Phosphopantothenoyl-L-cysteine => Pantetheine 4'-phosphate. Reaction R03269.
4. Pantetheine 4'-phosphate => Dephospho-CoA. ATP + Pantetheine 4'-phosphate <=> Diphosphate + Dephospho-CoA (R03035, EC 2.7.7.3). Catalysed by pantetheine-phosphate adenylyltransferase: coaD (V7968_26195), coaD (V7968_39365).
5. Dephospho-CoA => CoA. ATP + Dephospho-CoA <=> ADP + CoA (R00130, EC 2.7.1.24). Catalysed by dephospho-CoA kinase: coaE (V7968_20795).

Siroheme biosynthesis, glutamyl-tRNA => siroheme (module M00846, partly present)
1. L-Glutamyl-tRNA(Glu) => (S)-4-Amino-5-oxopentanoate. Reaction R04109.
2. (S)-4-Amino-5-oxopentanoate => 5-Aminolevulinate. 5-Aminolevulinate <=> (S)-4-Amino-5-oxopentanoate (R02272, EC 5.4.3.8). Catalysed by glutamate-1-semialdehyde 2,1-aminomutase: V7968_22780.
3. 5-Aminolevulinate => Porphobilinogen. Reaction R00036.
4. Porphobilinogen => Hydroxymethylbilane. 4 Porphobilinogen + H2O <=> Hydroxymethylbilane + 4 Ammonia (R00084, EC 2.5.1.61). Catalysed by hydroxymethylbilane synthase: hemC (V7968_04020), hemC (V7968_25335).
5. Hydroxymethylbilane => Uroporphyrinogen III. Hydroxymethylbilane <=> Uroporphyrinogen III + H2O (R03165, EC 4.2.1.75). Catalysed by uroporphyrinogen III methyltransferase / synthase: V7968_04015.
6. Uroporphyrinogen III => Precorrin 2. 2 S-Adenosyl-L-methionine + Uroporphyrinogen III <=> 2 S-Adenosyl-L-homocysteine + Precorrin 2 (R03194, EC 2.1.1.107). Catalysed by uroporphyrin-III C-methyltransferase / precorrin-2 dehydrogenase / sirohydrochlorin ferrochelatase: cobA (V7968_38445); uroporphyrinogen III methyltransferase / synthase: V7968_04015.
7. Precorrin 2 => Sirohydrochlorin. Precorrin 2 + NAD+ <=> Sirohydrochlorin + NADH + H+ (R03947, EC 1.3.1.76). Catalysed by uroporphyrin-III C-methyltransferase / precorrin-2 dehydrogenase / sirohydrochlorin ferrochelatase: cobA.
8. Sirohydrochlorin => Siroheme. Siroheme + 2 H+ <=> Fe2+ + Sirohydrochlorin (R02864, EC 4.99.1.4). Catalysed by uroporphyrin-III C-methyltransferase / precorrin-2 dehydrogenase / sirohydrochlorin ferrochelatase: cobA.

Heme biosynthesis, plants and bacteria, glutamate => heme (module M00121, partly present)
1. L-Glutamate => L-Glutamyl-tRNA(Glu). tRNA(Glu) + L-Glutamate + ATP <=> L-Glutamyl-tRNA(Glu) + Diphosphate + AMP (R05578, EC 6.1.1.17). Catalysed by glutamyl-tRNA synthetase: gluQRS (V7968_08630), gltX (V7968_39525).
2. L-Glutamyl-tRNA(Glu) => (S)-4-Amino-5-oxopentanoate. Reaction R04109.
3. (S)-4-Amino-5-oxopentanoate => 5-Aminolevulinate. Reaction R02272 (V7968_22780), as in step 2 of module M00846.
4. 5-Aminolevulinate => Porphobilinogen. Reaction R00036.
5. Porphobilinogen => Hydroxymethylbilane. Reaction R00084 (hemC), as in step 4 of module M00846.
6. Hydroxymethylbilane => Uroporphyrinogen III. Reaction R03165 (V7968_04015), as in step 5 of module M00846.
7. Uroporphyrinogen III => Coproporphyrinogen III. Uroporphyrinogen III <=> Coproporphyrinogen III + 4 CO2 (R03197, EC 4.1.1.37). Catalysed by uroporphyrinogen decarboxylase: hemE (V7968_37180).
8. Coproporphyrinogen III => Protoporphyrinogen IX. Reaction R03220 or R06895.
9. Protoporphyrinogen IX => Protoporphyrin. Reaction R03222 or R09489 or R12605.
10. Protoporphyrin => Heme. Reaction R00310.

Thiamine biosynthesis, prokaryotes, AIR (+ DXP/glycine) => TMP/TPP (module M00895, partly present)
1. Sulfur-carrier protein => Adenylyl-[sulfur-carrier protein]. Reaction R07459.
2. Adenylyl-[sulfur-carrier protein] => Thiocarboxy-[sulfur-carrier protein]. Reaction R07461.
3. New starting compound: Glycine => Iminoglycine. Glycine + Oxygen <=> Iminoglycine + Hydrogen peroxide (R07463, EC 1.4.3.19). Catalysed by glycine oxidase: thiO (V7968_05205).
4. 1-Deoxy-D-xylulose 5-phosphate + Iminoglycine + Thiocarboxy-[sulfur-carrier protein] => 2-[(2R,5Z)-2-Carboxy-4-methylthiazol-5(2H)-ylidene]ethyl phosphate. Reaction R10247.
5. 2-[(2R,5Z)-2-Carboxy-4-methylthiazol-5(2H)-ylidene]ethyl phosphate => 2-(2-Carboxy-4-methylthiazol-5-yl)ethyl phosphate. Reaction R09977.
6. New starting compound: Aminoimidazole ribotide => 4-Amino-2-methyl-5-(phosphooxymethyl)pyrimidine. Aminoimidazole ribotide + S-Adenosyl-L-methionine <=> 4-Amino-2-methyl-5-(phosphooxymethyl)pyrimidine + 5'-Deoxyadenosine + L-Methionine + Formate + CO (R03472, EC 4.1.99.17). Catalysed by phosphomethylpyrimidine synthase: thiC (V7968_04930).
7. 4-Amino-2-methyl-5-(phosphooxymethyl)pyrimidine => 4-Amino-5-hydroxymethyl-2-methylpyrimidine diphosphate. ATP + 4-Amino-2-methyl-5-(phosphooxymethyl)pyrimidine <=> ADP + 4-Amino-5-hydroxymethyl-2-methylpyrimidine diphosphate (R04509, EC 2.7.4.7). Catalysed by hydroxymethylpyrimidine/phosphomethylpyrimidine kinase: thiD (V7968_05095).
8. 4-Amino-5-hydroxymethyl-2-methylpyrimidine diphosphate + 2-(2-Carboxy-4-methylthiazol-5-yl)ethyl phosphate => Thiamin monophosphate. 4-Amino-5-hydroxymethyl-2-methylpyrimidine diphosphate + 2-(2-Carboxy-4-methylthiazol-5-yl)ethyl phosphate <=> Thiamin monophosphate + Diphosphate + CO2 (R10712, EC 2.5.1.3). Catalysed by thiamine-phosphate pyrophosphorylase: thiE (V7968_05210).
9. Thiamin monophosphate => Thiamin diphosphate. ATP + Thiamin monophosphate <=> ADP + Thiamin diphosphate (R00617, EC 2.7.4.16). Catalysed by thiamine-monophosphate kinase: thiL (V7968_39440).

NAD biosynthesis, aspartate => quinolinate => NAD (module M00115, partly present)
1. L-Aspartate => Iminoaspartate. Reaction R00481 or R07410 or R07407.
2. Iminoaspartate => Quinolinate. Quinolinate + 2 H2O + Orthophosphate <=> Iminoaspartate + Glycerone phosphate (R04292, EC 2.5.1.72). Catalysed by quinolinate synthase: nadA (V7968_19945).
3. Quinolinate => Nicotinate D-ribonucleotide. Nicotinate D-ribonucleotide + Diphosphate + CO2 <=> Quinolinate + 5-Phospho-alpha-D-ribose 1-diphosphate (R03348, EC 2.4.2.19). Catalysed by nicotinate-nucleotide pyrophosphorylase (carboxylating): nadC (V7968_19955).
4. Nicotinate D-ribonucleotide => Deamino-NAD+. ATP + Nicotinate D-ribonucleotide <=> Diphosphate + Deamino-NAD+ (R03005, EC 2.7.7.18). Catalysed by nicotinate-nucleotide adenylyltransferase: nadD (V7968_17010).
5. Deamino-NAD+ => NAD+. ATP + Deamino-NAD+ + Ammonia <=> AMP + Diphosphate + NAD+ (R00189, EC 6.3.1.5). Catalysed by NAD+ synthase: nadE (V7968_40180).

Pyrimidine ribonucleotide biosynthesis, UMP => UDP/UTP,CDP/CTP (module M00052, partly present)
1. UMP <=> UDP. ATP + UMP <=> ADP + UDP (R00158, EC 2.7.4.22). Catalysed by uridylate kinase: pyrH (V7968_38865).
2. UDP <=> UTP. ATP + UDP <=> ADP + UTP (R00156, EC 2.7.4.6). Catalysed by nucleoside-diphosphate kinase: ndk.
3. UTP => CTP. Reaction R00571 or R00573.
4. CTP <=> CDP. ATP + CDP <=> ADP + CTP (R00570, EC 2.7.4.6). Catalysed by nucleoside-diphosphate kinase: ndk.

Further reactions
- Cobalt-precorrin 4 => Cobalt-precorrin 5A. Cobalt-precorrin 4 + S-Adenosyl-L-methionine <=> Cobalt-precorrin 5A + S-Adenosyl-L-homocysteine (R05810, EC 2.1.1.271). Catalysed by precorrin-4/cobalt-precorrin-4 C11-methyltransferase: cobM (V7968_03065).
- Cobalt-dihydro-precorrin 6 => Cobalt-precorrin 7. Cobalt-dihydro-precorrin 6 + S-Adenosyl-L-methionine <=> Cobalt-precorrin 7 + S-Adenosyl-L-homocysteine + CO2 (R07774, EC 2.1.1.196). Catalysed by precorrin-6B C5,15-methyltransferase / cobalt-precorrin-6B C5,C15-methyltransferase: cbiE (V7968_34300).
- Cobalt-precorrin 7 => Cobalt-precorrin 8. Cobalt-precorrin 7 + S-Adenosyl-L-methionine <=> Cobalt-precorrin 8 + S-Adenosyl-L-homocysteine (R07775, EC 2.1.1.289). Catalysed by precorrin-6B C5,15-methyltransferase / cobalt-precorrin-6B C5,C15-methyltransferase: cbiE.
- Isochorismate => 2-Succinyl-5-enolpyruvyl-6-hydroxy-3-cyclohexene-1-carboxylate. Isochorismate + 2-Oxoglutarate <=> 2-Succinyl-5-enolpyruvyl-6-hydroxy-3-cyclohexene-1-carboxylate + CO2 (R08165, EC 2.2.1.9). Catalysed by 2-succinyl-5-enolpyruvyl-6-hydroxy-3-cyclohexene-1-carboxylate synthase: menD (V7968_03815).
- 2-Succinylbenzoate => 2-Succinylbenzoyl-CoA. ATP + 2-Succinylbenzoate + CoA <=> AMP + Diphosphate + 2-Succinylbenzoyl-CoA (R04030, EC 6.2.1.26). Catalysed by o-succinylbenzoate---CoA ligase: menE (V7968_03840).
- Precorrin 3A => Precorrin 3B. Precorrin 3A + Oxygen + NADH + H+ <=> Precorrin 3B + NAD+ + H2O (R05217, EC 1.14.13.83). Catalysed by precorrin-3B synthase: cobG (V7968_34255).
- Precorrin 4 => Precorrin 5. S-Adenosyl-L-methionine + Precorrin 4 <=> S-Adenosyl-L-homocysteine + Precorrin 5 (R05181, EC 2.1.1.133). Catalysed by precorrin-4/cobalt-precorrin-4 C11-methyltransferase: cobM.
- Precorrin 5 => Precorrin 6X. Precorrin 6X + Acetate + S-Adenosyl-L-homocysteine <=> Precorrin 5 + S-Adenosyl-L-methionine + H2O (R05219, EC 2.1.1.152). Catalysed by precorrin-6A synthase: cobF (V7968_02945).
- Precorrin 6Y => Precorrin 8X. 2 S-Adenosyl-L-methionine + Precorrin 6Y <=> 2 S-Adenosyl-L-homocysteine + Precorrin 8X + CO2 (R05149, EC 2.1.1.132). Catalysed by precorrin-6B C5,15-methyltransferase / cobalt-precorrin-6B C5,C15-methyltransferase: cbiE.
- Hydrogenobyrinate a,c diamide => Cob(II)yrinate a,c diamide. Hydrogenobyrinate a,c diamide + Cobalt ion + ATP + H2O <=> Cob(II)yrinate a,c diamide + Orthophosphate + ADP + H+ (R05227, EC 6.6.1.2). Catalysed by cobaltochelatase CobN: cobN (V7968_34240).
- Malonyl-[acp] methyl ester => 3-Ketoglutaryl-[acp] methyl ester. Malonyl-[acp] methyl ester + Malonyl-[acyl-carrier protein] <=> 3-Ketoglutaryl-[acp] methyl ester + CO2 + Acyl-carrier protein (R10115, EC 2.3.1.179). Catalysed by 3-oxoacyl-[acyl-carrier-protein] synthase II: V7968_33855.
- 3-Ketoglutaryl-[acp] methyl ester => 3-Hydroxyglutaryl-[acp] methyl ester. 3-Ketoglutaryl-[acp] methyl ester + NADPH + H+ <=> 3-Hydroxyglutaryl-[acp] methyl ester + NADP+ (R10116, EC 1.1.1.100). Catalysed by 3-oxoacyl-[acyl-carrier protein] reductase: fabG (V7968_33880), V7968_37415.
- Glutaryl-[acp] methyl ester => 3-Ketopimeloyl-[acp] methyl ester. Glutaryl-[acp] methyl ester + Malonyl-[acyl-carrier protein] <=> 3-Ketopimeloyl-[acp] methyl ester + CO2 + Acyl-carrier protein (R10119, EC 2.3.1.179). Catalysed by 3-oxoacyl-[acyl-carrier-protein] synthase II: V7968_33855.
- 3-Ketopimeloyl-[acp] methyl ester => 3-Hydroxypimeloyl-[acp] methyl ester. 3-Ketopimeloyl-[acp] methyl ester + NADPH + H+ <=> 3-Hydroxypimeloyl-[acp] methyl ester + NADP+ (R10120, EC 1.1.1.100). Catalysed by 3-oxoacyl-[acyl-carrier protein] reductase: fabG, V7968_37415.
- Cob(II)yrinate a,c diamide => Adenosyl cobyrinate a,c diamide. 2 ATP + 2 Cob(II)yrinate a,c diamide + [Reduced NADPH---hemoprotein reductase] <=> 2 Triphosphate + 2 Adenosyl cobyrinate a,c diamide + [Oxidized NADPH---hemoprotein reductase] (R12184, EC 2.5.1.17). Catalysed by cob(I)alamin adenosyltransferase: cobO (V7968_38510).
- Dimethylbenzimidazole => N1-(5-Phospho-alpha-D-ribosyl)-5,6-dimethylbenzimidazole. Nicotinate D-ribonucleotide + Dimethylbenzimidazole <=> Nicotinate + N1-(5-Phospho-alpha-D-ribosyl)-5,6-dimethylbenzimidazole + H+ (R04148, EC 2.4.2.21). Catalysed by nicotinate-nucleotide--dimethylbenzimidazole phosphoribosyltransferase: cobT (V7968_19105).
- Fe-coproporphyrin III => Heme. Fe-coproporphyrin III + 2 Hydrogen peroxide <=> Heme + 2 CO2 + 4 H2O (R11522, EC 1.3.98.5). Catalysed by hydrogen peroxide-dependent heme synthase: hemQ (V7968_37160).
- D-Fructose 6-phosphate => D-Mannose 6-phosphate. D-Mannose 6-phosphate <=> D-Fructose 6-phosphate (R00772, EC 5.3.1.8). Catalysed by mannose-6-phosphate isomerase: manA (V7968_42910).
- Glycine => 5-Aminolevulinate. Succinyl-CoA + Glycine <=> 5-Aminolevulinate + CoA + CO2 (R00830, EC 2.3.1.37). Catalysed by 5-aminolevulinate synthase: hemA (V7968_22005).
- 7,8-Dihydroneopterin => 6-(Hydroxymethyl)-7,8-dihydropterin. 7,8-Dihydroneopterin <=> Glycolaldehyde + 6-(Hydroxymethyl)-7,8-dihydropterin (R03504, EC 4.1.2.25). Catalysed by 7,8-dihydroneopterin aldolase/epimerase/oxygenase: folB (V7968_09660).
- 6-(Hydroxymethyl)-7,8-dihydropterin => Dihydropteroate. 6-(Hydroxymethyl)-7,8-dihydropterin + 4-Aminobenzoate <=> Dihydropteroate + H2O (R03066, EC 2.5.1.15). Catalysed by dihydropteroate synthase: folP (V7968_09655).
- 6-Hydroxymethyl-7,8-dihydropterin diphosphate => Dihydropteroate. 6-Hydroxymethyl-7,8-dihydropterin diphosphate + 4-Aminobenzoate <=> Diphosphate + Dihydropteroate (R03067, EC 2.5.1.15). Catalysed by dihydropteroate synthase: folP.
- D-Glucose 1-phosphate => UDP-glucose. UTP + D-Glucose 1-phosphate <=> Diphosphate + UDP-glucose (R00289, EC 2.7.7.9). Catalysed by UTP--glucose-1-phosphate uridylyltransferase: V7968_19590.
- 2-Oxo-3-hydroxy-4-phosphobutanoate <=> O-Phospho-4-hydroxy-L-threonine. O-Phospho-4-hydroxy-L-threonine + 2-Oxoglutarate <=> 2-Oxo-3-hydroxy-4-phosphobutanoate + L-Glutamate (R05085, EC 2.6.1.52). Catalysed by phosphoserine aminotransferase: serC (V7968_11145).
- Pyridoxine phosphate => Pyridoxal phosphate. Pyridoxine phosphate + Oxygen <=> Hydrogen peroxide + Pyridoxal phosphate (R00278, EC 1.4.3.5). Catalysed by pyridoxamine 5'-phosphate oxidase: pdxH (V7968_11165).
- Thiamin monophosphate => Thiamine. Thiamin monophosphate + H2O <=> Thiamine + Orthophosphate (R02135, EC 3.1.3.1). Catalysed by alkaline phosphatase: phoA (V7968_41880).
- L-Glutamine => Carbamoyl phosphate. 2 ATP + L-Glutamine + HCO3- + H2O <=> 2 ADP + Orthophosphate + L-Glutamate + Carbamoyl phosphate (R00575, EC 6.3.5.5). Catalysed by carbamoyl-phosphate synthase large subunit: carB (V7968_36055); carbamoyl-phosphate synthase small subunit: carA (V7968_36060).
- Orotate + 5-Phospho-alpha-D-ribose 1-diphosphate => Orotidine 5'-phosphate. Orotidine 5'-phosphate + Diphosphate <=> Orotate + 5-Phospho-alpha-D-ribose 1-diphosphate (R01870, EC 2.4.2.10). Catalysed by orotate phosphoribosyltransferase: pyrE (V7968_05440).
- Orotidine 5'-phosphate => UMP. Orotidine 5'-phosphate <=> UMP + CO2 (R00965, EC 4.1.1.23). Catalysed by orotidine-5'-phosphate decarboxylase: pyrF (V7968_36050).
- (2S)-2-Phospholactate => (2S)-Lactyl-2-diphospho-5'-guanosine. (2S)-2-Phospholactate + GTP <=> (2S)-Lactyl-2-diphospho-5'-guanosine + Diphosphate (R09397, EC 2.7.7.68). Catalysed by 2-phospho-L-lactate/phosphoenolpyruvate guanylyltransferase: cofC (V7968_39470).
- (2S)-Lactyl-2-diphospho-5'-guanosine + 7,8-Didemethyl-8-hydroxy-5-deazariboflavin => Coenzyme F420-0. 7,8-Didemethyl-8-hydroxy-5-deazariboflavin + (2S)-Lactyl-2-diphospho-5'-guanosine <=> Coenzyme F420-0 + GMP (R09398, EC 2.7.8.28). Catalysed by LPPG:FO 2-phospho-L-lactate transferase: cofD (V7968_42880).
- 7,8-Diaminononanoate => Dethiobiotin. ATP + 7,8-Diaminononanoate + CO2 <=> ADP + Orthophosphate + Dethiobiotin (R03182, EC 6.3.3.3). Catalysed by dethiobiotin synthetase: bioD (V7968_19845).
- Dethiobiotin => Biotin. Dethiobiotin + Sulfur donor + 2 S-Adenosyl-L-methionine + 2 e- + 2 H+ <=> Biotin + 2 L-Methionine + 2 5'-Deoxyadenosine (R01078, EC 2.8.1.6). Catalysed by biotin synthase: bioB (V7968_19905).
- 6-Amino-6-deoxyfutalosine => Futalosine. 6-Amino-6-deoxyfutalosine + H2O <=> Futalosine + Ammonia (R10695, EC 3.5.4.40). Catalysed by aminodeoxyfutalosine deaminase: add (V7968_30950).
- GTP => (8S)-3',8-Cyclo-7,8-dihydroguanosine 5'-triphosphate. GTP + S-Adenosyl-L-methionine + Reduced acceptor <=> (8S)-3',8-Cyclo-7,8-dihydroguanosine 5'-triphosphate + 5'-Deoxyadenosine + L-Methionine + Acceptor (R09394, EC 4.1.99.22). Catalysed by GTP 3',8-cyclase: moaA (V7968_40205).
- (8S)-3',8-Cyclo-7,8-dihydroguanosine 5'-triphosphate => Precursor Z. (8S)-3',8-Cyclo-7,8-dihydroguanosine 5'-triphosphate + H2O <=> Precursor Z + Diphosphate (R11372, EC 4.6.1.17). Catalysed by cyclic pyranopterin monophosphate synthase: moaCB (V7968_40215).
- 8-Amino-7-(carboxyamino)nonanoate => Dethiobiotin. 8-Amino-7-(carboxyamino)nonanoate + ATP <=> Dethiobiotin + ADP + Orthophosphate (R12934, EC 6.3.3.3). Catalysed by dethiobiotin synthetase: bioD.
- Tetrahydrofolate => 5,10-Methylenetetrahydrofolate. 5,10-Methylenetetrahydrofolate + Glycine + H2O <=> Tetrahydrofolate + L-Serine (R00945, EC 2.1.2.1). Catalysed by glycine hydroxymethyltransferase: glyA (V7968_01150), glyA (V7968_26140).
- L-Glutamate => gamma-L-Glutamyl-L-cysteine. ATP + L-Glutamate + L-Cysteine <=> ADP + Orthophosphate + gamma-L-Glutamyl-L-cysteine (R00894, EC 6.3.2.2). Catalysed by glutamate---cysteine ligase: egtA (V7968_01900).
- D-Ribose 5-phosphate + D-Glyceraldehyde 3-phosphate + L-Glutamine => Pyridoxal phosphate. D-Ribose 5-phosphate + D-Glyceraldehyde 3-phosphate + L-Glutamine <=> Pyridoxal phosphate + L-Glutamate + 3 H2O + Orthophosphate (R10089, EC 4.3.3.6). Catalysed by pyridoxal 5'-phosphate synthase pdxS subunit: pdxS (V7968_36750); pyridoxal 5'-phosphate synthase pdxT subunit: pdxT (V7968_36720).
- 7,8-Dihydroneopterin 3'-triphosphate => 7,8-Dihydroneopterin. 7,8-Dihydroneopterin 3'-triphosphate + 3 H2O <=> 7,8-Dihydroneopterin + 3 Orthophosphate (R04620, EC 3.1.3.1). Catalysed by alkaline phosphatase: phoA.
- Chorismate => 4-Amino-4-deoxychorismate. Chorismate + L-Glutamine <=> 4-Amino-4-deoxychorismate + L-Glutamate (R01716, EC 2.6.1.85). Catalysed by para-aminobenzoate synthetase: pabB (V7968_18210).
- GTP => 7,8-Dihydroneopterin 3'-triphosphate. GTP + H2O <=> 7,8-Dihydroneopterin 3'-triphosphate + Formate (R00424, EC 3.5.4.16). Catalysed by GTP cyclohydrolase IA: folE (V7968_09650).
- 4-Methyl-5-(2-phosphooxyethyl)thiazole + 4-Amino-5-hydroxymethyl-2-methylpyrimidine diphosphate => Thiamin monophosphate. 4-Amino-5-hydroxymethyl-2-methylpyrimidine diphosphate + 4-Methyl-5-(2-phosphooxyethyl)thiazole <=> Diphosphate + Thiamin monophosphate (R03223, EC 2.5.1.3). Catalysed by thiamine-phosphate pyrophosphorylase: thiE.
- 4-Amino-5-hydroxymethyl-2-methylpyrimidine => 4-Amino-2-methyl-5-(phosphooxymethyl)pyrimidine. ATP + 4-Amino-5-hydroxymethyl-2-methylpyrimidine <=> ADP + 4-Amino-2-methyl-5-(phosphooxymethyl)pyrimidine (R03471, EC 2.7.1.49). Catalysed by hydroxymethylpyrimidine/phosphomethylpyrimidine kinase: thiD.
- Enzyme N6-(dihydrolipoyl)lysine <=> Enzyme N6-(lipoyl)lysine. Enzyme N6-(dihydrolipoyl)lysine + NAD+ <=> Enzyme N6-(lipoyl)lysine + NADH + H+ (R07618, EC 1.8.1.4). Catalysed by dihydrolipoyl dehydrogenase: lpdA (V7968_04655), lpdA (V7968_26915).
- L-Methionine => S-Adenosyl-L-methionine. Orthophosphate + Diphosphate + S-Adenosyl-L-methionine <=> ATP + L-Methionine + H2O (R00177, EC 2.5.1.6). Catalysed by S-adenosylmethionine synthetase: metK (V7968_36025).
- Nicotinamide => Nicotinate. Nicotinamide + H2O <=> Nicotinate + Ammonia (R01268, EC 3.5.1.19). Catalysed by nicotinamidase/pyrazinamidase: pncA (V7968_13830).
- Cob(I)alamin => Cobamide coenzyme. ATP + Cob(I)alamin <=> Triphosphate + Cobamide coenzyme (R01492, EC 2.5.1.17). Catalysed by cob(I)alamin adenosyltransferase: cobO.
- Reduced FMN => Dimethylbenzimidazole. Reduced FMN + Oxygen <=> Dimethylbenzimidazole + D-Erythrose 4-phosphate + H2O (R09083, EC 1.13.11.79). Catalysed by 5,6-dimethylbenzimidazole synthase: bluB (V7968_42765).

Other genes on the map
- folK (V7968_09665): 2-amino-4-hydroxy-6-hydroxymethyldihydropteridine diphosphokinase [K00950; EC 2.7.6.3]

Modules complete in this genome
- Adenine ribonucleotide biosynthesis, IMP => ADP,ATP (M00049)
- Pantothenate biosynthesis, valine/L-aspartate => pantothenate (M00119)
- Coenzyme A biosynthesis, pantothenate => CoA (M00120)
- Cobalamin biosynthesis, cobyrinate a,c-diamide => cobalamin (M00122)
- Biotin biosynthesis, pimeloyl-ACP/CoA => biotin (M00123)
- Lipoic acid biosynthesis, plants and bacteria, octanoyl-ACP => dihydrolipoyl-E2/H (M00881)
- Pyridoxal phosphate biosynthesis, R5P + glyceraldehyde-3P + glutamine => pyridoxal-P (M00916)
